blankName (saracardoso/Metabolic_Models): Fatty acid activation (endoplasmic reticular)
Organism: Homo sapiens
55 reactions and 11 genes.

1. MAR02942, EC 6.2.1.3
   AMP + lauroyl-CoA + PPi <-> ATP + CoA + lauric acid  (endoplasmic reticulum)
   Genes: ACSL4 or ACSBG1 or ACSL3 or ACSBG2 or SLC27A2 or ACSL1 or ACSL6 or ACSL5 or MEIKIN

2. MAR02943, EC 6.2.1.3
   AMP + PPi + tridecanoyl-CoA <-> ATP + CoA + tridecylic acid  (endoplasmic reticulum)
   Genes: ACSL4 or ACSBG1 or ACSL3 or ACSBG2 or SLC27A2 or ACSL1 or ACSL6 or ACSL5 or MEIKIN

3. MAR02944, EC 6.2.1.3
   AMP + myristoyl-CoA + PPi <-> ATP + CoA + myristic acid  (endoplasmic reticulum)
   Genes: ACSL4 or ACSBG1 or ACSL3 or ACSBG2 or SLC27A2 or ACSL1 or ACSL6 or ACSL5 or MEIKIN

4. MAR02945, EC 6.2.1.3
   5-tetradecenoyl-CoA + AMP + PPi <-> ATP + CoA + physeteric acid  (endoplasmic reticulum)
   Genes: ACSL4 or ACSBG1 or ACSL3 or ACSBG2 or SLC27A2 or ACSL1 or ACSL6 or ACSL5 or MEIKIN

5. MAR02946, EC 6.2.1.3
   (9E)-tetradecenoic acid + ATP + CoA <-> (9E)-tetradecenoyl-CoA + AMP + PPi  (endoplasmic reticulum)
   Genes: ACSL4 or ACSBG1 or ACSL3 or ACSBG2 or SLC27A2 or ACSL1 or ACSL6 or ACSL5 or MEIKIN

6. MAR02947, EC 6.2.1.3
   (7Z)-tetradecenoic acid + ATP + CoA <-> (7Z)-tetradecenoyl-CoA + AMP + PPi  (endoplasmic reticulum)
   Genes: ACSL4 or ACSBG1 or ACSL3 or ACSBG2 or SLC27A2 or ACSL1 or ACSL6 or ACSL5 or MEIKIN

7. MAR02948, EC 6.2.1.3
   AMP + pentadecanoyl-CoA + PPi <-> ATP + CoA + pentadecylic acid  (endoplasmic reticulum)
   Genes: ACSL4 or ACSBG1 or ACSL3 or ACSBG2 or SLC27A2 or ACSL1 or ACSL6 or ACSL5 or MEIKIN

8. MAR02949, EC 6.2.1.3
   AMP + palmitoyl-CoA + PPi -> ATP + CoA + palmitate  (endoplasmic reticulum)
   Genes: ACSL4 or ACSBG1 or ACSL3 or ACSBG2 or SLC27A2 or ACSL1 or ACSL6 or ACSL5 or MEIKIN
   Evidence: PMID 8584017, 10548543, 17379924, 17681178, 10548543 Closed in the default model.

9. MAR02951, EC 6.2.1.3
   7-hexadecenoyl-CoA + AMP + PPi <-> 7-palmitoleic acid + ATP + CoA  (endoplasmic reticulum)
   Genes: ACSL4 or ACSBG1 or ACSL3 or ACSBG2 or SLC27A2 or ACSL1 or ACSL6 or ACSL5 or MEIKIN

10. MAR02952, EC 6.2.1.3
   AMP + palmitoleoyl-CoA + PPi <-> ATP + CoA + palmitolate  (endoplasmic reticulum)
   Genes: ACSL4 or ACSBG1 or ACSL3 or ACSBG2 or SLC27A2 or ACSL1 or ACSL6 or ACSL5 or MEIKIN
   Evidence: PMID 8584017, 9784915, 10479480

11. MAR02954, EC 6.2.1.3
   AMP + heptadecanoyl-CoA + PPi <-> ATP + CoA + margaric acid  (endoplasmic reticulum)
   Genes: ACSL4 or ACSBG1 or ACSL3 or ACSBG2 or SLC27A2 or ACSL1 or ACSL6 or ACSL5 or MEIKIN

12. MAR02955, EC 6.2.1.3
   (10Z)-heptadecenoic acid + ATP + CoA <-> (10Z)-heptadecenoyl-CoA + AMP + PPi  (endoplasmic reticulum)
   Genes: ACSL4 or ACSBG1 or ACSL3 or ACSBG2 or SLC27A2 or ACSL1 or ACSL6 or ACSL5 or MEIKIN

13. MAR02956, EC 6.2.1.3
   9-heptadecenoyl-CoA + AMP + PPi <-> 9-heptadecylenic acid + ATP + CoA  (endoplasmic reticulum)
   Genes: ACSL4 or ACSBG1 or ACSL3 or ACSBG2 or SLC27A2 or ACSL1 or ACSL6 or ACSL5 or MEIKIN

14. MAR02957, EC 6.2.1.3
   AMP + PPi + stearoyl-CoA <-> ATP + CoA + stearate  (endoplasmic reticulum)
   Genes: ACSL4 or ACSBG1 or ACOT2 or ACSL3 or ACSBG2 or SLC27A2 or ACSL1 or ACSL6 or ACOT4 or ACSL5 or MEIKIN
   Evidence: PMID 8584017

15. MAR02959, EC 6.2.1.3
   ATP + CoA + oleate -> AMP + oleoyl-CoA + PPi  (endoplasmic reticulum)
   Genes: ACSL4 or ACSBG1 or ACSL3 or ACSBG2 or SLC27A2 or ACSL1 or ACSL6 or ACSL5 or MEIKIN
   Evidence: PMID 8584017 Closed in the default model.

16. MAR02961, EC 6.2.1.3
   (9E)-octadecenoyl-CoA + AMP + PPi <-> ATP + CoA + elaidate  (endoplasmic reticulum)
   Genes: ACSL4 or ACSBG1 or ACSL3 or ACSBG2 or SLC27A2 or ACSL1 or ACSL6 or ACSL5 or MEIKIN

17. MAR02962, EC 6.2.1.3
   (13Z)-octadecenoic acid + ATP + CoA <-> (13Z)-octadecenoyl-CoA + AMP + PPi  (endoplasmic reticulum)
   Genes: ACSL4 or ACSBG1 or ACSL3 or ACSBG2 or SLC27A2 or ACSL1 or ACSL6 or ACSL5 or MEIKIN

18. MAR02963, EC 6.2.1.3
   AMP + cis-vaccenoyl-CoA + PPi <-> ATP + cis-vaccenic acid + CoA  (endoplasmic reticulum)
   Genes: ACSL4 or ACSBG1 or ACSL3 or ACSBG2 or SLC27A2 or ACSL1 or ACSL6 or ACSL5 or MEIKIN

19. MAR02964, EC 6.2.1.3
   (6Z,9Z)-octadecadienoic acid + ATP + CoA <-> (6Z,9Z)-octadecadienoyl-CoA + AMP + PPi  (endoplasmic reticulum)
   Genes: ACSL4 or ACSBG1 or ACSL3 or ACSBG2 or SLC27A2 or ACSL1 or ACSL6 or ACSL5 or MEIKIN

20. MAR02965, EC 6.2.1.3
   AMP + nonadecanoyl-CoA + PPi <-> ATP + CoA + nonadecylic acid  (endoplasmic reticulum)
   Genes: ACSL4 or ACSBG1 or ACSL3 or ACSBG2 or SLC27A2 or ACSL1 or ACSL6 or ACSL5 or MEIKIN

21. MAR02966, EC 6.2.1.3
   AMP + eicosanoyl-CoA + PPi <-> ATP + CoA + eicosanoate  (endoplasmic reticulum)
   Genes: ACSL4 or ACSBG1 or ACSL3 or ACSBG2 or SLC27A2 or ACSL1 or ACSL6 or ACSL5 or MEIKIN

22. MAR02967, EC 6.2.1.3
   (11Z)-eicosenoyl-CoA + AMP + PPi <-> ATP + cis-gondoic acid + CoA  (endoplasmic reticulum)
   Genes: ACSL4 or ACSBG1 or ACSL3 or ACSBG2 or SLC27A2 or ACSL1 or ACSL6 or ACSL5 or MEIKIN

23. MAR02968, EC 6.2.1.3
   (13Z)-eicosenoic acid + ATP + CoA <-> (13Z)-eicosenoyl-CoA + AMP + PPi  (endoplasmic reticulum)
   Genes: ACSL4 or ACSBG1 or ACSL3 or ACSBG2 or SLC27A2 or ACSL1 or ACSL6 or ACSL5 or MEIKIN

24. MAR02969, EC 6.2.1.3
   9-eicosenoic acid + ATP + CoA <-> 9-eicosenoyl-CoA + AMP + PPi  (endoplasmic reticulum)
   Genes: ACSL4 or ACSBG1 or ACSL3 or ACSBG2 or SLC27A2 or ACSL1 or ACSL6 or ACSL5 or MEIKIN

25. MAR02970, EC 6.2.1.3
   (8Z,11Z)-eicosadienoyl-CoA + AMP + PPi <-> 8,11-eicosadienoic acid + ATP + CoA  (endoplasmic reticulum)
   Genes: ACSL4 or ACSBG1 or ACSL3 or ACSBG2 or SLC27A2 or ACSL1 or ACSL6 or ACSL5 or MEIKIN

26. MAR02971, EC 6.2.1.3
   (5Z,8Z,11Z)-eicosatrienoyl-CoA + AMP + PPi <-> ATP + CoA + mead acid  (endoplasmic reticulum)
   Genes: ACSL4 or ACSBG1 or ACSL3 or ACSBG2 or SLC27A2 or ACSL1 or ACSL6 or ACSL5 or MEIKIN

27. MAR02972, EC 6.2.1.3
   AMP + heneicosanoyl-CoA + PPi <-> ATP + CoA + henicosanoic acid  (endoplasmic reticulum)
   Genes: ACSL4 or ACSBG1 or ACSL3 or ACSBG2 or SLC27A2 or ACSL1 or ACSL6 or ACSL5 or MEIKIN

28. MAR02973, EC 6.2.1.3
   AMP + docosanoyl-CoA + PPi -> ATP + behenic acid + CoA  (endoplasmic reticulum)
   Genes: ACSL4 or ACSBG1 or ACSL3 or ACSBG2 or SLC27A2 or ACSL1 or ACSL6 or ACSL5 or MEIKIN Closed in the default model.

29. MAR02974, EC 6.2.1.3
   (13Z)-docosenoyl-CoA + AMP + PPi <-> ATP + cis-erucic acid + CoA  (endoplasmic reticulum)
   Genes: ACSL4 or ACSBG1 or ACSL3 or ACSBG2 or SLC27A2 or ACSL1 or ACSL6 or ACSL5 or MEIKIN

30. MAR02975, EC 6.2.1.3
   (11Z)-docosenoyl-CoA + AMP + PPi <-> ATP + cis-cetoleic acid + CoA  (endoplasmic reticulum)
   Genes: ACSL4 or ACSBG1 or ACSL3 or ACSBG2 or SLC27A2 or ACSL1 or ACSL6 or ACSL5 or MEIKIN

31. MAR02976, EC 6.2.1.3
   AMP + PPi + tricosanoyl-CoA <-> ATP + CoA + tricosanoic acid  (endoplasmic reticulum)
   Genes: ACSL4 or ACSBG1 or ACSL3 or ACSBG2 or SLC27A2 or ACSL1 or ACSL6 or ACSL5 or MEIKIN

32. MAR02977, EC 6.2.1.3
   AMP + PPi + tetracosanoyl-CoA <-> ATP + CoA + lignocerate  (endoplasmic reticulum)
   Genes: ACSL4 or ACSBG1 or ACSL3 or ACSBG2 or SLC27A2 or ACSL1 or ACSL6 or ACSL5 or MEIKIN

33. MAR02978, EC 6.2.1.3
   (15Z)-tetracosenoyl-CoA + AMP + PPi <-> ATP + CoA + nervonic acid  (endoplasmic reticulum)
   Genes: ACSL4 or ACSBG1 or ACSL3 or ACSBG2 or SLC27A2 or ACSL1 or ACSL6 or ACSL5 or MEIKIN

34. MAR02979, EC 6.2.1.3
   AMP + hexacosanoyl-CoA + PPi <-> ATP + cerotic acid + CoA  (endoplasmic reticulum)
   Genes: ACSL4 or ACSBG1 or ACSL3 or ACSBG2 or SLC27A2 or ACSL1 or ACSL6 or ACSL5 or MEIKIN

35. MAR02980, EC 6.2.1.3
   AMP + hexacosenoyl-CoA + PPi <-> ATP + CoA + ximenic acid  (endoplasmic reticulum)
   Genes: ACSL4 or ACSBG1 or ACSL3 or ACSBG2 or SLC27A2 or ACSL1 or ACSL6 or ACSL5 or MEIKIN

36. MAR02981, EC 6.2.1.3
   AMP + linolenoyl-CoA + PPi <-> ATP + CoA + linolenate  (endoplasmic reticulum)
   Genes: ACSL4 or ACSBG1 or ACSL3 or ACSBG2 or SLC27A2 or ACSL1 or ACSL6 or ACSL5 or MEIKIN

37. MAR02982, EC 6.2.1.3
   (6Z,9Z,12Z,15Z)-octadecatetraenoyl-CoA + AMP + PPi <-> ATP + CoA + stearidonic acid  (endoplasmic reticulum)
   Genes: ACSL4 or ACSBG1 or ACSL3 or ACSBG2 or SLC27A2 or ACSL1 or ACSL6 or ACSL5 or MEIKIN

38. MAR02983, EC 6.2.1.3
   (8Z,11Z,14Z,17Z)-eicosatetraenoyl-CoA + AMP + PPi <-> ATP + CoA + omega-3-arachidonic acid  (endoplasmic reticulum)
   Genes: ACSL4 or ACSBG1 or ACSL3 or ACSBG2 or SLC27A2 or ACSL1 or ACSL6 or ACSL5 or MEIKIN

39. MAR02984, EC 6.2.1.3
   (5Z,8Z,11Z,14Z,17Z)-eicosapentaenoyl-CoA + AMP + PPi -> ATP + CoA + EPA  (endoplasmic reticulum)
   Genes: ACSL4 or ACSBG1 or ACSL3 or ACSBG2 or SLC27A2 or ACSL1 or ACSL6 or ACSL5 or MEIKIN
   Evidence: PMID 10479480, 9784915, 10479480, 9784915 Closed in the default model.

40. MAR02985, EC 6.2.1.3
   (7Z,10Z,13Z,16Z,19Z)-docosapentaenoyl-CoA + AMP + PPi <-> ATP + CoA + DPA  (endoplasmic reticulum)
   Genes: ACSL4 or ACSBG1 or ACSL3 or ACSBG2 or SLC27A2 or ACSL1 or ACSL6 or ACSL5 or MEIKIN

41. MAR02986, EC 6.2.1.3
   (9Z,12Z,15Z,18Z,21Z)-TPA + ATP + CoA <-> (9Z,12Z,15Z,18Z,21Z)-tetracosapentaenoyl-CoA + AMP + PPi  (endoplasmic reticulum)
   Genes: ACSL4 or ACSBG1 or ACSL3 or ACSBG2 or SLC27A2 or ACSL1 or ACSL6 or ACSL5 or MEIKIN

42. MAR02987, EC 6.2.1.3
   (6Z,9Z,12Z,15Z,18Z,21Z)-THA + ATP + CoA <-> (6Z,9Z,12Z,15Z,18Z,21Z)-tetracosahexaenoyl-CoA + AMP + PPi  (endoplasmic reticulum)
   Genes: ACSL4 or ACSBG1 or ACSL3 or ACSBG2 or SLC27A2 or ACSL1 or ACSL6 or ACSL5 or MEIKIN
   Evidence: PMID 9784915, 9784915

43. MAR02988, EC 6.2.1.3
   (4Z,7Z,10Z,13Z,16Z,19Z)-docosahexaenoyl-CoA + AMP + PPi <-> ATP + CoA + DHA  (endoplasmic reticulum)
   Genes: ACSL4 or ACSBG1 or ACSL3 or ACSBG2 or SLC27A2 or ACSL1 or ACSL6 or ACSL5 or MEIKIN

44. MAR02989, EC 6.2.1.3
   (11Z,14Z,17Z)-eicosatrienoic acid + ATP + CoA <-> (11Z,14Z,17Z)-eicosatrienoyl-CoA + AMP + PPi  (endoplasmic reticulum)
   Genes: ACSL4 or ACSBG1 or ACSL3 or ACSBG2 or SLC27A2 or ACSL1 or ACSL6 or ACSL5 or MEIKIN

45. MAR02990, EC 6.2.1.3
   13,16,19-docosatrienoic acid + ATP + CoA <-> 13,16,19-docosatrienoyl-CoA + AMP + PPi  (endoplasmic reticulum)
   Genes: ACSL4 or ACSBG1 or ACSL3 or ACSBG2 or SLC27A2 or ACSL1 or ACSL6 or ACSL5 or MEIKIN

46. MAR02991, EC 6.2.1.3
   AMP + linoleoyl-CoA + PPi -> ATP + CoA + linoleate  (endoplasmic reticulum)
   Genes: ACSL4 or ACSBG1 or ACSL3 or ACSBG2 or SLC27A2 or ACSL1 or ACSL6 or ACSL5 or MEIKIN
   Evidence: PMID 8584017 Closed in the default model.

47. MAR02992, EC 6.2.1.3
   AMP + gamma-linolenoyl-CoA + PPi <-> ATP + CoA + gamma-linolenate  (endoplasmic reticulum)
   Genes: ACSL4 or ACSBG1 or ACSL3 or ACSBG2 or SLC27A2 or ACSL1 or ACSL6 or ACSL5 or MEIKIN
   Evidence: PMID 8584017

48. MAR02994, EC 6.2.1.3
   AMP + dihomo-gamma-linolenoyl-CoA + PPi -> ATP + CoA + dihomo-gamma-linolenate  (endoplasmic reticulum)
   Genes: ACSL4 or ACSBG1 or ACSL3 or ACSBG2 or SLC27A2 or ACSL1 or ACSL6 or ACSL5 or MEIKIN Closed in the default model.

49. MAR02996, EC 6.2.1.3
   AMP + arachidonyl-CoA + PPi -> arachidonate + ATP + CoA  (endoplasmic reticulum)
   Genes: ACSL4 or ACSBG1 or ACSL3 or ACSBG2 or SLC27A2 or ACSL1 or ACSL6 or ACSL5 or MEIKIN
   Evidence: PMID 8584017, 12525535, 11889465 Closed in the default model.

50. MAR02998, EC 6.2.1.3
   (7Z,10Z,13Z,16Z)-docosatetraenoyl-CoA + AMP + PPi <-> adrenic acid + ATP + CoA  (endoplasmic reticulum)
   Genes: ACSL4 or ACSBG1 or ACSL3 or ACSBG2 or SLC27A2 or ACSL1 or ACSL6 or ACSL5 or MEIKIN

51. MAR02999, EC 6.2.1.3
   (9Z,12Z,15Z,18Z)-TTA + ATP + CoA <-> (9Z,12Z,15Z,18Z)-tetracosatetraenoyl-CoA + AMP + PPi  (endoplasmic reticulum)
   Genes: ACSL4 or ACSBG1 or ACSL3 or ACSBG2 or SLC27A2 or ACSL1 or ACSL6 or ACSL5 or MEIKIN

52. MAR03000, EC 6.2.1.3
   (6Z,9Z,12Z,15Z,18Z)-TPA + ATP + CoA <-> (6Z,9Z,12Z,15Z,18Z)-tetracosapentaenoyl-CoA + AMP + PPi  (endoplasmic reticulum)
   Genes: ACSL4 or ACSBG1 or ACSL3 or ACSBG2 or SLC27A2 or ACSL1 or ACSL6 or ACSL5 or MEIKIN
   Evidence: PMID 10479480, 9784915, 10479480, 9784915

53. MAR03001, EC 6.2.1.3
   (4Z,7Z,10Z,13Z,16Z)-DPA + ATP + CoA <-> (4Z,7Z,10Z,13Z,16Z)-docosapentaenoyl-CoA + AMP + PPi  (endoplasmic reticulum)
   Genes: ACSL4 or ACSBG1 or ACSL3 or ACSBG2 or SLC27A2 or ACSL1 or ACSL6 or ACSL5 or MEIKIN

54. MAR03002, EC 6.2.1.3
   (11Z,14Z)-eicosadienoic acid + ATP + CoA <-> (11Z,14Z)-eicosadienoyl-CoA + AMP + PPi  (endoplasmic reticulum)
   Genes: ACSL4 or ACSBG1 or ACSL3 or ACSBG2 or SLC27A2 or ACSL1 or ACSL6 or ACSL5 or MEIKIN

55. MAR03003, EC 6.2.1.3
   (13Z,16Z)-docosadienoic acid + ATP + CoA <-> (13Z,16Z)-docosadienoyl-CoA + AMP + PPi  (endoplasmic reticulum)
   Genes: ACSL4 or ACSBG1 or ACSL3 or ACSBG2 or SLC27A2 or ACSL1 or ACSL6 or ACSL5 or MEIKIN

Genes: ACSL4, ACSBG1, ACSL3, ACSBG2, SLC27A2, ACSL1, ACSL6, ACSL5, MEIKIN, ACOT2, ACOT4